One subsystem of EMBL GEMs Brevundimonas subvibrioides ATCC 15264, a genome-scale metabolic model of Brevundimonas subvibrioides ATCC 15264: 4 reactions and 5 genes.
The model file names no subsystems; reactions are grouped by the subsystem or pathway that their identifiers have in BiGG, VMH, KEGG or MetaCyc, so a group may be only a fragment of its pathway.

- Adenosine 5'-phosphosulfate + Reduced thioredoxin -> AMP + 2 H+ + Sulfite + Oxidized thioredoxin in the cytosol. Adenosine 5'-phosphosulfate reductase; (EC 1.8.4.10), encoded by WP_013268912.1.
- 5 H+ + 3 NADPH + Sulfite -> 3 H2O + Hydrogen sulfide + 3 NADP+ in the cytosol. Sulfite reductase (NADPH2) (EC 1.8.1.2), encoded by WP_013268542.1 and WP_013268911.1.
- Reduced FMN + O2 + Taurine -> Aminoacetaldehyde + FMN + H+ + H2O + Sulfite in the cytosol. FMNH2 dependent monooxygenase, encoded by WP_013268115.1.
- Aminoacetaldehyde + H2O + NAD+ -> Glycine + 2 H+ + NADH in the cytosol. Aminoacetaldehyde oxidation, encoded by WP_013269419.1.

Genes: WP_013269419.1, WP_013268912.1, WP_013268115.1, WP_013268542.1, WP_013268911.1

Subsystem: Sulfur metabolism